Cardiolipin Biosynthesis CL(8:0/21:0/25:0/25:0) (SMP0252869)

Organism: Homo sapiens
Category: Metabolite Pathway / Metabolic

Summary
Cardiolipin (CL) is an important component of the inner mitochondrial membrane where it constitutes about 20% of the total lipid composition. It is essential for the optimal function of numerous enzymes that are involved in mitochondrial energy metabolism (Wikipedia). Cardiolipin biosynthesis occurs mainly in the mitochondria, but there also exists an alternative synthesis route for CDP-diacylglycerol that takes place in the endoplasmic reticulum. This second route may supplement this pathway. All membrane-localized enzymes are coloured dark green in the image. First, dihydroxyacetone phosphate (or glycerone phosphate) from glycolysis is used by the cytosolic enzyme glycerol-3-phosphate dehydrogenase [NAD(+)] to synthesize sn-glycerol 3-phosphate. Second, the mitochondrial outer membrane enzyme glycerol-3-phosphate acyltransferase esterifies an acyl-group to the sn-1 position of sn-glycerol 3-phosphate to form 1-acyl-sn-glycerol 3-phosphate (lysophosphatidic acid or LPA). Third, the enzyme 1-acyl-sn-glycerol-3-phosphate acyltransferase converts LPA into phosphatidic acid (PA or 1,2-diacyl-sn-glycerol 3-phosphate) by esterifying an acyl-group to the sn-2 position of the glycerol backbone. PA is then transferred to the inner mitochondrial membrane to continue cardiolipin synthesis. Fourth, magnesium-dependent phosphatidate cytidylyltransferase catalyzes the conversion of PA into CDP-diacylglycerol. Fifth, CDP-diacylglycerol--glycerol-3-phosphate 3-phosphatidyltransferase synthesizes phosphatidylglycerophosphate (PGP). Sixth, phosphatidylglycerophosphatase and protein-tyrosine phosphatase dephosphorylates PGP to form phosphatidylglycerol (PG). Last, cardiolipin synthase catalyzes the synthesis of cardiolipin by transferring a phosphatidyl group from a second CDP-diacylglycerol to PG. It requires a divalent metal cation cofactor.

References
PMID 16678169, PMID 21173190, PMID 22409430, PMID 16460752, PMID 24549054, PMID 7772607, PMID 14702039, PMID 17974005